Fatty acid synthesis in Helicobacter pylori 51
Subsystem of AGORA2 Helicobacter pylori 51, a genome-scale metabolic model of Helicobacter pylori 51, version 2.01. It holds 99 reactions and 6 genes.
Reactions are grouped by the subsystem they have in other AGORA2 strains.

reaction | equation | compartment | EC | gene rule | PMID
2-methylpropionyl-ACPmalonyl-[acyl-carrier-protein] C-acyltransferase (decarboxylating) | 2-methylpropionyl-ACP,isobutyryl-ACP + proton + Malonyl-[acyl-carrier protein] => 4-methyl-3-oxo-pentanoyl-ACP + acyl carrier protein + Carbon dioxide | cytoplasm | 2.3.1.41 | KHP_RS03960 and KHP_RS01085 | -
4-methyl-3-oxo-pentanoyl-ACPNADP+ oxidoreductase | 4-methyl-3-oxo-pentanoyl-ACP + proton + Nicotinamide adenine dinucleotide phosphate - reduced <=> 4-methyl-3-hydroxy-pentanoyl-ACP + Nicotinamide adenine dinucleotide phosphate | cytoplasm | 1.1.1.100 | KHP_RS02235 or KHP_RS03945 | -
3-methylbutanoyl-ACPmalonyl-[acyl-carrier-protein] C-acyltransferase (decarboxylating) | 3-methylbutanoyl-ACP,isovaleryl-ACP + proton + Malonyl-[acyl-carrier protein] => 5-methyl-3-oxo-hexanoyl-ACP + acyl carrier protein + Carbon dioxide | cytoplasm | 2.3.1.41 | KHP_RS03960 and KHP_RS01085 | -
5-methyl-3-oxo-hexanoyl-ACPNADP+ oxidoreductase | 5-methyl-3-oxo-hexanoyl-ACP + proton + Nicotinamide adenine dinucleotide phosphate - reduced <=> 5-methyl-3-hydroxy-hexanoyl-ACP + Nicotinamide adenine dinucleotide phosphate | cytoplasm | 1.1.1.100 | KHP_RS03945 or KHP_RS02235 | -
5-methyl-3-hydroxy-hexanoyl-ACP hydro-lyase | 5-methyl-3-hydroxy-hexanoyl-ACP => 5-methyl-trans-hex-2-enoyl-ACP + Water | cytoplasm | 4.2.1.59 | - | -
5-methyl-trans-hex-2-enoyl-ACPNAD+ oxidoreductase (A-specific) | 5-methyl-trans-hex-2-enoyl-ACP + proton + Nicotinamide adenine dinucleotide - reduced => 5-methyl-hexanoyl-ACP + Nicotinamide adenine dinucleotide | cytoplasm | 1.3.1.9 | KHP_RS01050 | -
5-methyl-hexanoyl-ACPmalonyl-[acyl-carrier-protein] C-acyltransferase (decarboxylating) | 5-methyl-hexanoyl-ACP + proton + Malonyl-[acyl-carrier protein] => 7-methyl-3-oxo-octanoyl-ACP + acyl carrier protein + Carbon dioxide | cytoplasm | 2.3.1.41 | KHP_RS03960 and KHP_RS01085 | -
7-methyl-3-oxo-octanoyl-ACPNADP+ oxidoreductase | 7-methyl-3-oxo-octanoyl-ACP + proton + Nicotinamide adenine dinucleotide phosphate - reduced <=> 7-methyl-3-hydroxy-octanoyl-ACP + Nicotinamide adenine dinucleotide phosphate | cytoplasm | 1.1.1.100 | KHP_RS03945 or KHP_RS02235 | -
7-methyl-3-hydroxy-octanoyl-ACP hydro-lyase | 7-methyl-3-hydroxy-octanoyl-ACP => 7-methyl-trans-oct-2-enoyl-ACP + Water | cytoplasm | 4.2.1.59 | - | -
7-methyl-trans-oct-2-enoyl-ACPNAD+ oxidoreductase (A-specific) | 7-methyl-trans-oct-2-enoyl-ACP + proton + Nicotinamide adenine dinucleotide - reduced => 7-methyl-octanoyl-ACP + Nicotinamide adenine dinucleotide | cytoplasm | 1.3.1.9 | KHP_RS01050 | -
7-methyl-octanoyl-ACPmalonyl-[acyl-carrier-protein] C-acyltransferase (decarboxylating) | 7-methyl-octanoyl-ACP + proton + Malonyl-[acyl-carrier protein] => 9-methyl-3-oxo-decanoyl-ACP + acyl carrier protein + Carbon dioxide | cytoplasm | 2.3.1.41 | KHP_RS01085 and KHP_RS03960 | -
9-methyl-3-oxo-decanoyl-ACPNADP+ oxidoreductase | 9-methyl-3-oxo-decanoyl-ACP + proton + Nicotinamide adenine dinucleotide phosphate - reduced <=> 9-methyl-3-hydroxy-decanoyl-ACP + Nicotinamide adenine dinucleotide phosphate | cytoplasm | 1.1.1.100 | KHP_RS03945 or KHP_RS02235 | -
9-methyl-3-hydroxy-decanoyl-ACP hydro-lyase | 9-methyl-3-hydroxy-decanoyl-ACP => 9-methyl-trans-dec-2-enoyl-ACP + Water | cytoplasm | 4.2.1.59 | - | -
9-methyl-trans-dec-2-enoyl-ACPNAD+ oxidoreductase (A-specific) | 9-methyl-trans-dec-2-enoyl-ACP + proton + Nicotinamide adenine dinucleotide - reduced => 9-methyl-decanoyl-ACP + Nicotinamide adenine dinucleotide | cytoplasm | 1.3.1.9 | KHP_RS01050 | -
9-methyl-decanoyl-ACPmalonyl-[acyl-carrier-protein] C-acyltransferase (decarboxylating) | 9-methyl-decanoyl-ACP + proton + Malonyl-[acyl-carrier protein] => 11-methyl-3-oxo-dodecanoyl-ACP + acyl carrier protein + Carbon dioxide | cytoplasm | 2.3.1.41 | KHP_RS01085 and KHP_RS03960 | -
11-methyl-3-oxo-dodecanoyl-ACPNADP+ oxidoreductase | 11-methyl-3-oxo-dodecanoyl-ACP + proton + Nicotinamide adenine dinucleotide phosphate - reduced <=> 11-methyl-3-hydroxy-dodecanoyl-ACP + Nicotinamide adenine dinucleotide phosphate | cytoplasm | 1.1.1.100 | KHP_RS02235 or KHP_RS03945 | -
11-methyl-3-hydroxy-dodecanoyl-ACP hydro-lyase | 11-methyl-3-hydroxy-dodecanoyl-ACP => 11-methyl-trans-dodec-2-enoyl-ACP + Water | cytoplasm | 4.2.1.59 | - | -
11-methyl-trans-dodec-2-enoyl-ACPNAD+ oxidoreductase (A-specific) | 11-methyl-trans-dodec-2-enoyl-ACP + proton + Nicotinamide adenine dinucleotide - reduced => 11-methyl-dodecanoyl-ACP + Nicotinamide adenine dinucleotide | cytoplasm | 1.3.1.9 | KHP_RS01050 | -
11-methyl-dodecanoyl-ACPmalonyl-[acyl-carrier-protein] C-acyltransferase (decarboxylating) | 11-methyl-dodecanoyl-ACP + proton + Malonyl-[acyl-carrier protein] => 13-methyl-3-oxo-tetra-decanoyl-ACP + acyl carrier protein + Carbon dioxide | cytoplasm | 2.3.1.41 | KHP_RS01085 and KHP_RS03960 | -
13-methyl-3-oxo-tetra-decanoyl-ACPNADP+ oxidoreductase | 13-methyl-3-oxo-tetra-decanoyl-ACP + proton + Nicotinamide adenine dinucleotide phosphate - reduced <=> 13-methyl-3-hydroxy-tetra-decanoyl-ACP + Nicotinamide adenine dinucleotide phosphate | cytoplasm | 1.1.1.100 | KHP_RS02235 or KHP_RS03945 | -
13-methyl-3-hydroxy-tetra-decanoyl-ACP hydro-lyase | 13-methyl-3-hydroxy-tetra-decanoyl-ACP => 13-methyl-trans-tetra-dec-2-enoyl-ACP + Water | cytoplasm | 4.2.1.59 | - | -
13-methyl-trans-tetra-dec-2-enoyl-ACPNAD+ oxidoreductase (A-specific) | 13-methyl-trans-tetra-dec-2-enoyl-ACP + proton + Nicotinamide adenine dinucleotide - reduced => 13-methyl-tetra-decanoyl-ACP + Nicotinamide adenine dinucleotide | cytoplasm | 1.3.1.9 | KHP_RS01050 | -
13-methyl-tetra-decanoyl-ACPmalonyl-[acyl-carrier-protein] C-acyltransferase (decarboxylating) | 13-methyl-tetra-decanoyl-ACP + proton + Malonyl-[acyl-carrier protein] => 15-methyl-3-oxo-hexa-decanoyl-ACP + acyl carrier protein + Carbon dioxide | cytoplasm | 2.3.1.41 | KHP_RS01085 and KHP_RS03960 | -
15-methyl-3-oxo-hexa-decanoyl-ACPNADP+ oxidoreductase | 15-methyl-3-oxo-hexa-decanoyl-ACP + proton + Nicotinamide adenine dinucleotide phosphate - reduced <=> 15-methyl-3-hydroxy-hexa-decanoyl-ACP + Nicotinamide adenine dinucleotide phosphate | cytoplasm | 1.1.1.100 | KHP_RS03945 or KHP_RS02235 | -
15-methyl-3-hydroxy-hexa-decanoyl-ACP hydro-lyase | 15-methyl-3-hydroxy-hexa-decanoyl-ACP => 15-methyl-trans-hexa-dec-2-enoyl-ACP + Water | cytoplasm | 4.2.1.59 | - | -
15-methyl-trans-hexa-dec-2-enoyl-ACPNAD+ oxidoreductase (A-specific) | 15-methyl-trans-hexa-dec-2-enoyl-ACP + proton + Nicotinamide adenine dinucleotide - reduced => 15-methyl-hexa-decanoyl-ACP + Nicotinamide adenine dinucleotide | cytoplasm | 1.3.1.9 | KHP_RS01050 | -
4-methyl-3-oxo-hexanoyl-ACPmalonyl-[acyl-carrier-protein] C-acyltransferase (decarboxylating) | 2-methylbutanoyl-ACP,2-methylbutyryl-ACP + proton + Malonyl-[acyl-carrier protein] => 4-methyl-3-oxo-hexanoyl-ACP + acyl carrier protein + Carbon dioxide | cytoplasm | 2.3.1.41 | KHP_RS03960 and KHP_RS01085 | -
4-methyl-3-oxo-hexanoyl-ACPNADP+ oxidoreductase | 4-methyl-3-oxo-hexanoyl-ACP + proton + Nicotinamide adenine dinucleotide phosphate - reduced <=> 4-methyl-3-hydroxy-hexanoyl-ACP + Nicotinamide adenine dinucleotide phosphate | cytoplasm | 1.1.1.100 | KHP_RS03945 or KHP_RS02235 | -
4-methyl-3-hydroxy-hexanoyl-ACP hydro-lyase | 4-methyl-3-hydroxy-hexanoyl-ACP => 4-methyl-trans-hex-2-enoyl-ACP + Water | cytoplasm | 4.2.1.59 | - | -
4-methyl-trans-hex-2-enoyl-ACPNAD+ oxidoreductase (A-specific) | 4-methyl-trans-hex-2-enoyl-ACP + proton + Nicotinamide adenine dinucleotide - reduced => 4-methyl-hexanoyl-ACP + Nicotinamide adenine dinucleotide | cytoplasm | 1.3.1.9 | KHP_RS01050 | -
4-methyl-hexanoyl-ACPmalonyl-[acyl-carrier-protein] C-acyltransferase (decarboxylating) | 4-methyl-hexanoyl-ACP + proton + Malonyl-[acyl-carrier protein] => 6-methyl-3-oxo-octanoyl-ACP + acyl carrier protein + Carbon dioxide | cytoplasm | 2.3.1.41 | KHP_RS01085 and KHP_RS03960 | -
6-methyl-3-oxo-octanoyl-ACPNADP+ oxidoreductase | 6-methyl-3-oxo-octanoyl-ACP + proton + Nicotinamide adenine dinucleotide phosphate - reduced <=> 6-methyl-3-hydroxy-octanoyl-ACP + Nicotinamide adenine dinucleotide phosphate | cytoplasm | 1.1.1.100 | KHP_RS02235 or KHP_RS03945 | -
6-methyl-3-hydroxy-octanoyl-ACP hydro-lyase | 6-methyl-3-hydroxy-octanoyl-ACP => 6-methyl-trans-oct-2-enoyl-ACP + Water | cytoplasm | 4.2.1.59 | - | -
6-methyl-trans-oct-2-enoyl-ACPNAD+ oxidoreductase (A-specific) | 6-methyl-trans-oct-2-enoyl-ACP + proton + Nicotinamide adenine dinucleotide - reduced => 6-methyl-octanoyl-ACP + Nicotinamide adenine dinucleotide | cytoplasm | 1.3.1.9 | KHP_RS01050 | -
6-methyl-octanoyl-ACPmalonyl-[acyl-carrier-protein] C-acyltransferase (decarboxylating) | 6-methyl-octanoyl-ACP + proton + Malonyl-[acyl-carrier protein] => 8-methyl-3-oxo-decanoyl-ACP + acyl carrier protein + Carbon dioxide | cytoplasm | 2.3.1.41 | KHP_RS03960 and KHP_RS01085 | -
8-methyl-3-oxo-decanoyl-ACPNADP+ oxidoreductase | 8-methyl-3-oxo-decanoyl-ACP + proton + Nicotinamide adenine dinucleotide phosphate - reduced <=> 8-methyl-3-hydroxy-decanoyl-ACP + Nicotinamide adenine dinucleotide phosphate | cytoplasm | 1.1.1.100 | KHP_RS02235 or KHP_RS03945 | -
8-methyl-3-hydroxy-decanoyl-ACP hydro-lyase | 8-methyl-3-hydroxy-decanoyl-ACP => 8-methyl-trans-dec-2-enoyl-ACP + Water | cytoplasm | 4.2.1.59 | - | -
8-methyl-trans-dec-2-enoyl-ACPNAD+ oxidoreductase (A-specific) | 8-methyl-trans-dec-2-enoyl-ACP + proton + Nicotinamide adenine dinucleotide - reduced => 8-methyl-decanoyl-ACP + Nicotinamide adenine dinucleotide | cytoplasm | 1.3.1.9 | KHP_RS01050 | -
8-methyl-decanoyl-ACPmalonyl-[acyl-carrier-protein] C-acyltransferase (decarboxylating) | 8-methyl-decanoyl-ACP + proton + Malonyl-[acyl-carrier protein] => 10-methyl-3-oxo-dodecanoyl-ACP + acyl carrier protein + Carbon dioxide | cytoplasm | 2.3.1.41 | KHP_RS01085 and KHP_RS03960 | -
10-methyl-3-oxo-dodecanoyl-ACPNADP+ oxidoreductase | 10-methyl-3-oxo-dodecanoyl-ACP + proton + Nicotinamide adenine dinucleotide phosphate - reduced <=> 10-methyl-3-hydroxy-dodecanoyl-ACP + Nicotinamide adenine dinucleotide phosphate | cytoplasm | 1.1.1.100 | KHP_RS02235 or KHP_RS03945 | -
10-methyl-3-hydroxy-dodecanoyl-ACP hydro-lyase | 10-methyl-3-hydroxy-dodecanoyl-ACP => 10-methyl-trans-dodec-2-enoyl-ACP + Water | cytoplasm | 4.2.1.59 | - | -
10-methyl-trans-dodec-2-enoyl-ACPNAD+ oxidoreductase (A-specific) | 10-methyl-trans-dodec-2-enoyl-ACP + proton + Nicotinamide adenine dinucleotide - reduced => 10-methyl-dodecanoyl-ACP + Nicotinamide adenine dinucleotide | cytoplasm | 1.3.1.9 | KHP_RS01050 | -
10-methyl-dodecanoyl-ACPmalonyl-[acyl-carrier-protein] C-acyltransferase (decarboxylating) | 10-methyl-dodecanoyl-ACP + proton + Malonyl-[acyl-carrier protein] => 12-methyl-3-oxo-tetra-decanoyl-ACP + acyl carrier protein + Carbon dioxide | cytoplasm | 2.3.1.41 | KHP_RS03960 and KHP_RS01085 | -
12-methyl-3-oxo-tetra-decanoyl-ACPNADP+ oxidoreductase | 12-methyl-3-oxo-tetra-decanoyl-ACP + proton + Nicotinamide adenine dinucleotide phosphate - reduced <=> 12-methyl-3-hydroxy-tetra-decanoyl-ACP + Nicotinamide adenine dinucleotide phosphate | cytoplasm | 1.1.1.100 | KHP_RS03945 or KHP_RS02235 | -
12-methyl-3-hydroxy-tetra-decanoyl-ACP hydro-lyase | 12-methyl-3-hydroxy-tetra-decanoyl-ACP => 12-methyl-trans-tetra-dec-2-enoyl-ACP + Water | cytoplasm | 4.2.1.59 | - | -
12-methyl-trans-tetra-dec-2-enoyl-ACPNAD+ oxidoreductase (A-specific) | 12-methyl-trans-tetra-dec-2-enoyl-ACP + proton + Nicotinamide adenine dinucleotide - reduced => 12-methyl-tetra-decanoyl-ACP + Nicotinamide adenine dinucleotide | cytoplasm | 1.3.1.9 | KHP_RS01050 | -
12-methyl-tetra-decanoyl-ACPmalonyl-[acyl-carrier-protein] C-acyltransferase (decarboxylating) | 12-methyl-tetra-decanoyl-ACP + proton + Malonyl-[acyl-carrier protein] => 14-methyl-3-oxo-hexa-decanoyl-ACP + acyl carrier protein + Carbon dioxide | cytoplasm | 2.3.1.41 | KHP_RS01085 and KHP_RS03960 | -
14-methyl-3-oxo-hexa-decanoyl-ACPNADP+ oxidoreductase | 14-methyl-3-oxo-hexa-decanoyl-ACP + proton + Nicotinamide adenine dinucleotide phosphate - reduced <=> 14-methyl-3-hydroxy-hexa-decanoyl-ACP + Nicotinamide adenine dinucleotide phosphate | cytoplasm | 1.1.1.100 | KHP_RS02235 or KHP_RS03945 | -
14-methyl-3-hydroxy-hexa-decanoyl-ACP hydro-lyase | 14-methyl-3-hydroxy-hexa-decanoyl-ACP => 14-methyl-trans-hexa-dec-2-enoyl-ACP + Water | cytoplasm | 4.2.1.59 | - | -
14-methyl-trans-hexa-dec-2-enoyl-ACPNAD+ oxidoreductase (A-specific) | 14-methyl-trans-hexa-dec-2-enoyl-ACP + proton + Nicotinamide adenine dinucleotide - reduced => 14-methyl-hexa-decanoyl-ACP + Nicotinamide adenine dinucleotide | cytoplasm | 1.3.1.9 | KHP_RS01050 | -
10-methyl-trans-undec-2-enoyl-ACPNAD+ oxidoreductase (A-specific) | 10-methyl-trans-undec-2-enoyl-ACP + proton + Nicotinamide adenine dinucleotide - reduced => 10-methyl-undecanoyl-ACP + Nicotinamide adenine dinucleotide | cytoplasm | 1.3.1.9 | KHP_RS01050 | -
10-methyl-undecanoyl-ACPmalonyl-[acyl-carrier-protein] C-acyltransferase (decarboxylating) | 10-methyl-undecanoyl-ACP + proton + Malonyl-[acyl-carrier protein] => 12-methyl-3-oxo-tridecanoyl-ACP + acyl carrier protein + Carbon dioxide | cytoplasm | 2.3.1.41 | KHP_RS03960 and KHP_RS01085 | -
12-methyl-3-oxo-tridecanoyl-ACPNADP+ oxidoreductase | 12-methyl-3-oxo-tridecanoyl-ACP + proton + Nicotinamide adenine dinucleotide phosphate - reduced <=> 12-methyl-3-hydroxy-tridecanoyl-ACP + Nicotinamide adenine dinucleotide phosphate | cytoplasm | 1.1.1.100 | KHP_RS02235 or KHP_RS03945 | -
12-methyl-trans-tridec-2-enoyl-ACPNAD+ oxidoreductase (A-specific) | 12-methyl-trans-tridec-2-enoyl-ACP + proton + Nicotinamide adenine dinucleotide - reduced => 12-methyl-tridecanoyl-ACP + Nicotinamide adenine dinucleotide | cytoplasm | 1.3.1.9 | KHP_RS01050 | -
12-methyl-tridecanoyl-ACPmalonyl-[acyl-carrier-protein] C-acyltransferase (decarboxylating) | 12-methyl-tridecanoyl-ACP + proton + Malonyl-[acyl-carrier protein] => 14-methyl-3-oxo-pentadecanoyl-ACP + acyl carrier protein + Carbon dioxide | cytoplasm | 2.3.1.41 | KHP_RS01085 and KHP_RS03960 | -
14-methyl-3-oxo-pentadecanoyl-ACPNADP+ oxidoreductase | 14-methyl-3-oxo-pentadecanoyl-ACP + proton + Nicotinamide adenine dinucleotide phosphate - reduced <=> 14-methyl-3-hydroxy-pentadecanoyl-ACP + Nicotinamide adenine dinucleotide phosphate | cytoplasm | 1.1.1.100 | KHP_RS03945 or KHP_RS02235 | -
14-methyl-trans-pentadec-2-enoyl-ACPNAD+ oxidoreductase (A-specific) | 14-methyl-trans-pentadec-2-enoyl-ACP + proton + Nicotinamide adenine dinucleotide - reduced => 14-methyl-pentadecanoyl-ACP + Nicotinamide adenine dinucleotide | cytoplasm | 1.3.1.9 | KHP_RS01050 | -
enoyl-[acyl-carrier-protein] reductase (NADH) (n-C16:0) | proton + Nicotinamide adenine dinucleotide - reduced + trans-Hexadec-2-enoyl-[acyl-carrier protein] => Nicotinamide adenine dinucleotide + Palmitoyl-ACP (n-C16:0ACP) | cytoplasm | 1.3.1.9 | KHP_RS01050 | -
3-oxoacyl-[acyl-carrier-protein] synthase (n-C18:0) | proton + Malonyl-[acyl-carrier protein] + Palmitoyl-ACP (n-C16:0ACP) => 3-Oxooctadecanoyl-[acyl-carrier protein] + acyl carrier protein + Carbon dioxide | cytoplasm | 2.3.1.41 | KHP_RS03960 and KHP_RS01085 | -
3-oxoacyl-[acyl-carrier-protein] reductase (n-C18:0) | 3-Oxooctadecanoyl-[acyl-carrier protein] + proton + Nicotinamide adenine dinucleotide phosphate - reduced <=> (R)-3-Hydroxyoctadecanoyl-[acyl-carrier protein] + Nicotinamide adenine dinucleotide phosphate | cytoplasm | 1.1.1.100 | KHP_RS02235 or KHP_RS03945 | -
enoyl-[acyl-carrier-protein] reductase (NADH) (n-C18:0) | proton + Nicotinamide adenine dinucleotide - reduced + trans-octadec-2-enoyl-[acyl-carrier protein] => Nicotinamide adenine dinucleotide + Octadecanoyl-ACP (n-C18:0ACP) | cytoplasm | 1.3.1.9 | KHP_RS01050 | -
4-methyl-trans-pent-2-enoyl-ACPNAD+ oxidoreductase (A-specific) | 4-methyl-trans-pent-2-enoyl-ACP + proton + Nicotinamide adenine dinucleotide - reduced => 4-methyl-pentanoyl-ACP + Nicotinamide adenine dinucleotide | cytoplasm | 1.3.1.9 | KHP_RS01050 | -
4-methyl-pentanoyl-ACPmalonyl-[acyl-carrier-protein] C-acyltransferase (decarboxylating) | 4-methyl-pentanoyl-ACP + proton + Malonyl-[acyl-carrier protein] => 6-methyl-3-oxo-heptanoyl-ACP + acyl carrier protein + Carbon dioxide | cytoplasm | 2.3.1.41 | KHP_RS01085 and KHP_RS03960 | -
6-methyl-3-oxo-heptanoyl-ACPNADP+ oxidoreductase | 6-methyl-3-oxo-heptanoyl-ACP + proton + Nicotinamide adenine dinucleotide phosphate - reduced <=> 6-methyl-3-hydroxy-heptanoyl-ACP + Nicotinamide adenine dinucleotide phosphate | cytoplasm | 1.1.1.100 | KHP_RS03945 or KHP_RS02235 | -
6-methyl-trans-hept-2-enoyl-ACPNAD+ oxidoreductase (A-specific) | 6-methyl-trans-hept-2-enoyl-ACP + proton + Nicotinamide adenine dinucleotide - reduced => 6-methyl-heptanoyl-ACP + Nicotinamide adenine dinucleotide | cytoplasm | 1.3.1.9 | KHP_RS01050 | -
6-methyl-heptanoyl-ACPmalonyl-[acyl-carrier-protein] C-acyltransferase (decarboxylating) | 6-methyl-heptanoyl-ACP + proton + Malonyl-[acyl-carrier protein] => 8-methyl-3-oxo-nonanoyl-ACP + acyl carrier protein + Carbon dioxide | cytoplasm | 2.3.1.41 | KHP_RS03960 and KHP_RS01085 | -
8-methyl-3-oxo-nonanoyl-ACPNADP+ oxidoreductase | 8-methyl-3-oxo-nonanoyl-ACP + proton + Nicotinamide adenine dinucleotide phosphate - reduced <=> 8-methyl-3-hydroxy-nonanoyl-ACP + Nicotinamide adenine dinucleotide phosphate | cytoplasm | 1.1.1.100 | KHP_RS02235 or KHP_RS03945 | -
8-methyl-trans-non-2-enoyl-ACPNAD+ oxidoreductase (A-specific) | 8-methyl-trans-non-2-enoyl-ACP + proton + Nicotinamide adenine dinucleotide - reduced => 8-methyl-nonanoyl-ACP + Nicotinamide adenine dinucleotide | cytoplasm | 1.3.1.9 | KHP_RS01050 | -
8-methyl-nonanoyl-ACPmalonyl-[acyl-carrier-protein] C-acyltransferase (decarboxylating) | 8-methyl-nonanoyl-ACP + proton + Malonyl-[acyl-carrier protein] => 10-methyl-3-oxo-undecanoyl-ACP + acyl carrier protein + Carbon dioxide | cytoplasm | 2.3.1.41 | KHP_RS03960 and KHP_RS01085 | -
10-methyl-3-oxo-undecanoyl-ACPNADP+ oxidoreductase | 10-methyl-3-oxo-undecanoyl-ACP + proton + Nicotinamide adenine dinucleotide phosphate - reduced <=> 10-methyl-3-hydroxy-undecanoyl-ACP + Nicotinamide adenine dinucleotide phosphate | cytoplasm | 1.1.1.100 | KHP_RS02235 or KHP_RS03945 | -
Fatty-Acid- Coenzyme A Ligase (Tetradecanoate) | ATP + Coenzyme A + tetradecanoate (n-C14:0) => AMP + Diphosphate + Tetradecanoyl-CoA (n-C14:0CoA) | cytoplasm | 6.2.1.3 | - | -
beta-ketoacyl-ACP synthase | Acetyl-ACP + proton + Malonyl-[acyl-carrier protein] => acyl carrier protein + Acetoacetyl-ACP + Carbon dioxide | cytoplasm | 2.3.1.41 | KHP_RS01085 and KHP_RS03960 | -
3-oxoacyl-[acyl-carrier-protein] reductase (n-C4:0) | Acetoacetyl-ACP + proton + Nicotinamide adenine dinucleotide phosphate - reduced <=> (3R)-3-Hydroxyacyl-[acyl-carrier protein] + Nicotinamide adenine dinucleotide phosphate | cytoplasm | 1.1.1.100 | KHP_RS02235 or KHP_RS03945 or WP_001212862.1 | -
3-hydroxyacyl-[acyl-carrier-protein] dehydratase (n-C4:0) | (3R)-3-Hydroxyacyl-[acyl-carrier protein] => But-2-enoyl-[acyl-carrier protein] + Water | cytoplasm | 4.2.1.59 | - | -
enoyl-[acyl-carrier-protein] reductase (NADH) (n-C4:0) | But-2-enoyl-[acyl-carrier protein] + proton + Nicotinamide adenine dinucleotide - reduced => Butyryl-ACP (n-C4:0ACP) + Nicotinamide adenine dinucleotide | cytoplasm | 1.3.1.9 | KHP_RS01050 | -
3-oxoacyl-[acyl-carrier-protein] synthase (n-C6:0) | Butyryl-ACP (n-C4:0ACP) + proton + Malonyl-[acyl-carrier protein] => 3-Oxohexanoyl-[acyl-carrier protein] + acyl carrier protein + Carbon dioxide | cytoplasm | 2.3.1.41 | KHP_RS01085 and KHP_RS03960 | -
3-oxoacyl-[acyl-carrier-protein] reductase (n-C6:0) | 3-Oxohexanoyl-[acyl-carrier protein] + proton + Nicotinamide adenine dinucleotide phosphate - reduced <=> (R)-3-Hydroxyhexanoyl-[acyl-carrier protein] + Nicotinamide adenine dinucleotide phosphate | cytoplasm | 1.1.1.100 | KHP_RS03945 or KHP_RS02235 or WP_001212862.1 | -
3-hydroxyacyl-[acyl-carrier-protein] dehydratase (n-C6:0) | (R)-3-Hydroxyhexanoyl-[acyl-carrier protein] => Water + trans-Hex-2-enoyl-[acyl-carrier protein] | cytoplasm | 4.2.1.59 | - | -
enoyl-[acyl-carrier-protein] reductase (NADH) (n-C6:0) | proton + Nicotinamide adenine dinucleotide - reduced + trans-Hex-2-enoyl-[acyl-carrier protein] => Hexanoyl-ACP (n-C6:0ACP) + Nicotinamide adenine dinucleotide | cytoplasm | 1.3.1.9 | KHP_RS01050 | -
3-oxoacyl-[acyl-carrier-protein] synthase (n-C8:0) | proton + Hexanoyl-ACP (n-C6:0ACP) + Malonyl-[acyl-carrier protein] => 3-Oxooctanoyl-[acyl-carrier protein] + acyl carrier protein + Carbon dioxide | cytoplasm | 2.3.1.41 | KHP_RS03960 and KHP_RS01085 | -
3-oxoacyl-[acyl-carrier-protein] reductase (n-C8:0) | 3-Oxooctanoyl-[acyl-carrier protein] + proton + Nicotinamide adenine dinucleotide phosphate - reduced <=> (R)-3-Hydroxyoctanoyl-[acyl-carrier protein] + Nicotinamide adenine dinucleotide phosphate | cytoplasm | 1.1.1.100 | KHP_RS02235 or KHP_RS03945 or WP_001212862.1 | -
3-hydroxyacyl-[acyl-carrier-protein] dehydratase (n-C8:0) | (R)-3-Hydroxyoctanoyl-[acyl-carrier protein] => Water + trans-Oct-2-enoyl-[acyl-carrier protein] | cytoplasm | 4.2.1.59 | - | -
enoyl-[acyl-carrier-protein] reductase (NADH) (n-C8:0) | proton + Nicotinamide adenine dinucleotide - reduced + trans-Oct-2-enoyl-[acyl-carrier protein] => Nicotinamide adenine dinucleotide + Octanoyl-ACP (n-C8:0ACP) | cytoplasm | 1.3.1.9 | KHP_RS01050 | -
3-oxoacyl-[acyl-carrier-protein] synthase (n-C10:0) | proton + Malonyl-[acyl-carrier protein] + Octanoyl-ACP (n-C8:0ACP) => 3-Oxodecanoyl-[acyl-carrier protein] + acyl carrier protein + Carbon dioxide | cytoplasm | 2.3.1.41 | KHP_RS03960 and KHP_RS01085 | -
3-oxoacyl-[acyl-carrier-protein] reductase (n-C10:0) | 3-Oxodecanoyl-[acyl-carrier protein] + proton + Nicotinamide adenine dinucleotide phosphate - reduced <=> (R)-3-Hydroxydecanoyl-[acyl-carrier protein] + Nicotinamide adenine dinucleotide phosphate | cytoplasm | 1.1.1.100 | KHP_RS03945 or KHP_RS02235 or WP_001212862.1 | -
3-hydroxyacyl-[acyl-carrier-protein] dehydratase (n-C10:0) | (R)-3-Hydroxydecanoyl-[acyl-carrier protein] => Water + trans-Dec-2-enoyl-[acyl-carrier protein] | cytoplasm | 4.2.1.59 | - | -
enoyl-[acyl-carrier-protein] reductase (NADH) (n-C10:0) | proton + Nicotinamide adenine dinucleotide - reduced + trans-Dec-2-enoyl-[acyl-carrier protein] => Decanoyl-ACP (n-C10:0ACP) + Nicotinamide adenine dinucleotide | cytoplasm | 1.3.1.9 | KHP_RS01050 | -
3-oxoacyl-[acyl-carrier-protein] synthase (n-C12:0) | Decanoyl-ACP (n-C10:0ACP) + proton + Malonyl-[acyl-carrier protein] => 3-Oxododecanoyl-[acyl-carrier protein] + acyl carrier protein + Carbon dioxide | cytoplasm | 2.3.1.41 | KHP_RS01085 and KHP_RS03960 | -
3-oxoacyl-[acyl-carrier-protein] reductase (n-C12:0) | 3-Oxododecanoyl-[acyl-carrier protein] + proton + Nicotinamide adenine dinucleotide phosphate - reduced <=> (R)-3-Hydroxydodecanoyl-[acyl-carrier protein] + Nicotinamide adenine dinucleotide phosphate | cytoplasm | 1.1.1.100 | KHP_RS03945 or KHP_RS02235 or WP_001212862.1 | -
3-hydroxyacyl-[acyl-carrier-protein] dehydratase (n-C12:0) | (R)-3-Hydroxydodecanoyl-[acyl-carrier protein] => Water + trans-Dodec-2-enoyl-[acyl-carrier protein] | cytoplasm | 4.2.1.59 | - | -
enoyl-[acyl-carrier-protein] reductase (NADH) (n-C12:0) | proton + Nicotinamide adenine dinucleotide - reduced + trans-Dodec-2-enoyl-[acyl-carrier protein] => Dodecanoyl-ACP (n-C12:0ACP) + Nicotinamide adenine dinucleotide | cytoplasm | 1.3.1.9 | KHP_RS01050 | -
3-oxoacyl-[acyl-carrier-protein] synthase (n-C14:0) | Dodecanoyl-ACP (n-C12:0ACP) + proton + Malonyl-[acyl-carrier protein] => 3-Oxotetradecanoyl-[acyl-carrier protein] + acyl carrier protein + Carbon dioxide | cytoplasm | 2.3.1.41 | KHP_RS01085 and KHP_RS03960 | -
3-oxoacyl-[acyl-carrier-protein] reductase (n-C14:0) | 3-Oxotetradecanoyl-[acyl-carrier protein] + proton + Nicotinamide adenine dinucleotide phosphate - reduced <=> (R)-3-Hydroxytetradecanoyl-[acyl-carrier protein] + Nicotinamide adenine dinucleotide phosphate | cytoplasm | 1.1.1.100 | KHP_RS02235 or KHP_RS03945 or WP_001212862.1 | -
3-hydroxyacyl-[acyl-carrier-protein] dehydratase (n-C14:0) | (R)-3-Hydroxytetradecanoyl-[acyl-carrier protein] => Water + trans-Tetradec-2-enoyl-[acyl-carrier protein] | cytoplasm | 4.2.1.59 | - | -
enoyl-[acyl-carrier-protein] reductase (NADH) (n-C14:0) | proton + Nicotinamide adenine dinucleotide - reduced + trans-Tetradec-2-enoyl-[acyl-carrier protein] => Myristoyl-ACP (n-C14:0ACP) + Nicotinamide adenine dinucleotide | cytoplasm | 1.3.1.9 | KHP_RS01050 | -
3-oxoacyl-[acyl-carrier-protein] synthase (n-C16:0) | proton + Malonyl-[acyl-carrier protein] + Myristoyl-ACP (n-C14:0ACP) => 3-Oxohexadecanoyl-[acyl-carrier protein] + acyl carrier protein + Carbon dioxide | cytoplasm | 2.3.1.41 | KHP_RS01085 and KHP_RS03960 | -
3-oxoacyl-[acyl-carrier-protein] reductase (n-C16:0) | 3-Oxohexadecanoyl-[acyl-carrier protein] + proton + Nicotinamide adenine dinucleotide phosphate - reduced <=> R-3-hydroxypalmitoyl-[acyl-carrier protein] + Nicotinamide adenine dinucleotide phosphate | cytoplasm | 1.1.1.100 | KHP_RS02235 or KHP_RS03945 or WP_001212862.1 | -
Fatty acid biosynthesis (n-C18:0) | Acetoacetyl-ACP + 23 proton + 7 Malonyl-[acyl-carrier protein] + 16 Nicotinamide adenine dinucleotide phosphate - reduced => 7 acyl carrier protein + 7 Carbon dioxide + 8 Water + 16 Nicotinamide adenine dinucleotide phosphate + Octadecanoyl-ACP (n-C18:0ACP) | cytoplasm | - | - | -
Fatty Acid Synthase Polyunsaturated Fatty Acid Biosynthesis | 3-Oxostearoyl-ACP + proton + Nicotinamide adenine dinucleotide phosphate - reduced => 3-Hydroxystearoyl-ACP + Nicotinamide adenine dinucleotide phosphate | cytoplasm | 2.3.1.85 | WP_001212862.1 | -

Genes: KHP_RS03945, KHP_RS02235, WP_001212862.1, KHP_RS03960, KHP_RS01085, KHP_RS01050